De Novo Triacylglycerol Biosynthesis TG(19:0/19:0/i-24:0) (SMP0101617, PW102657)

Organism: Mus musculus
Category: Metabolic

Summary:
A triglyceride (TG, triacylglycerol, TAG, or triacylglyceride) is an ester derived from glycerol and three fatty acids. Triglycerides are the main constituents of body fat in humans and other animals, as well as vegetable fat. They are also present in the blood to enable the bidirectional transference of adipose fat and blood glucose from the liver, and are a major component of human skin oils (Wikipedia). De novo biosynthesis of triglycerides is also known as the phosphatidic acid pathway, and it is mainly associated with the liver and adipose tissue. All membrane-localized enzymes are coloured dark green in the image. First, dihydroxyacetone phosphate (or glycerone phosphate) from glycolysis is used by the cytosolic enzyme glycerol-3-phosphate dehydrogenase [NAD(+)] to synthesize sn-glycerol 3-phosphate. Second, the mitochondrial outer membrane enzyme glycerol-3-phosphate acyltransferase esterifies an acyl-group to the sn-1 position of sn-glycerol 3-phosphate to form 1-acyl-sn-glycerol 3-phosphate (lysophosphatidic acid or LPA). The next three steps are localized to the endoplasmic reticulum membrane. The enzyme 1-acyl-sn-glycerol-3-phosphate acyltransferase converts LPA into phosphatidic acid (1,2-diacyl-sn-glycerol 3-phosphate) by esterifying an acyl-group to the sn-2 position of the glycerol backbone. Next, magnesium-dependent phosphatidate phosphatase catalyzes the conversion of phosphatidic acid into diacylglycerol. Last, the enzyme diacylglycerol O-acyltransferase synthesizes triacylglycerol from diacylglycerol and a fatty acyl-CoA.

Proteins:
Diacylglycerol O-acyltransferase 1 (Dgat1, Q9Z2A7); Glycerol-3-phosphate acyltransferase 1, mitochondrial (Gpam, Q61586); Phosphatidate phosphatase LPIN1 (Lpin1, Q91ZP3); 1-acyl-sn-glycerol-3-phosphate acyltransferase beta (Agpat2, Q8K3K7); Glycerol-3-phosphate dehydrogenase [NAD(+)], cytoplasmic (Gpd1, P13707)

Metabolites:
Coenzyme A; DG(19:0/19:0/0:0); Dihydroxyacetone phosphate; Glycerol 3-phosphate; Hydrogen Ion; Isotetracosanoyl-CoA; LPA(19:0/0:0); NAD; NADH; Nonadecanoyl-CoA; PA(19:0/19:0); Phosphate; TG(19:0/19:0/i-24:0); Water

Reactions:
1. NADH + Dihydroxyacetone phosphate + Hydrogen Ion => NAD + Glycerol 3-phosphate; enzyme: Glycerol-3-phosphate dehydrogenase [NAD(+)], cytoplasmic (Gpd1)
2. Nonadecanoyl-CoA + Glycerol 3-phosphate => Coenzyme A + LPA(19:0/0:0); enzyme: Glycerol-3-phosphate acyltransferase 1, mitochondrial (Gpam)
3. Transport: LPA(19:0/0:0) [Mitochondrial Outer Membrane] => LPA(19:0/0:0) [Endoplasmic Reticulum Membrane]
4. Nonadecanoyl-CoA + LPA(19:0/0:0) => Coenzyme A + PA(19:0/19:0); enzyme: 1-acyl-sn-glycerol-3-phosphate acyltransferase beta (Agpat2)
5. PA(19:0/19:0) + Water => DG(19:0/19:0/0:0) + Phosphate; enzyme: Phosphatidate phosphatase LPIN1 (Lpin1)
6. DG(19:0/19:0/0:0) + Isotetracosanoyl-CoA => Coenzyme A + TG(19:0/19:0/i-24:0); enzyme: Diacylglycerol O-acyltransferase 1 (Dgat1)

Linked pathways:
Glycolysis via Dihydroxyacetone phosphate